Tyrosine metabolism - Listeria ivanovii WSLC3009
KEGG pathway liw00350
Organism: Listeria ivanovii WSLC3009 (Prokaryotes > Bacteria > Bacilli > Listeria)
Genes are placed on KEGG's reference pathway by orthology. The organism may not use every step.
Only part of this genome's gene assignments is listed here.
Class: Metabolism > Amino acid metabolism

Reactions
* L-Tyrosine <=> 3-(4-Hydroxyphenyl)pyruvate. L-Tyrosine + 2-Oxoglutarate <=> 3-(4-Hydroxyphenyl)pyruvate + L-Glutamate (R00734, EC 2.6.1.1, 2.6.1.9). Catalysed by aspartate aminotransferase: AX25_10065; histidinol-phosphate aminotransferase: AX25_10205.
* Succinate semialdehyde => Succinate. Succinate semialdehyde + NAD+ + H2O <=> Succinate + NADH + H+ (R00713, EC 1.2.1.16). Catalysed by succinate-semialdehyde dehydrogenase / glutarate-semialdehyde dehydrogenase: gabD (AX25_04670).
* Succinate semialdehyde => Succinate. Succinate semialdehyde + NADP+ + H2O <=> Succinate + NADPH + H+ (R00714, EC 1.2.1.16, 1.2.1.79). Catalysed by succinate-semialdehyde dehydrogenase / glutarate-semialdehyde dehydrogenase: gabD.
* 3,4-Dihydroxyphenylethyleneglycol <=> 3,4-Dihydroxymandelaldehyde. 3,4-Dihydroxyphenylethyleneglycol + NAD+ <=> 3,4-Dihydroxymandelaldehyde + NADH + H+ (R04880, EC 1.1.1.1). Catalysed by acetaldehyde dehydrogenase / alcohol dehydrogenase: AX25_08525.
